Stanieria-Cyanosphaera (paromita98/RECONSTRUCTION-OF-GENOME-SCALE-METABOLIC-MODEL): sphingosine and sphingosine-1-phosphate metabolism
Organism: Stanieria cyanosphaera
63 reactions and 10 genes.

1. 2,5-dioxopentanoate:NADP+ 5-oxidoreductase (rxn00196_c0), EC 1.2.1.26
   H2O + NADP + 2,5-Dioxopentanoate ⇌ 2 H+ + 2-Oxoglutarate + NADPH  (cytosol)
   Genes: NC_019748_1_2866264_2867790
   KEGG R00264; MetaNetX MNXR106443

2. Acetaldehyde:NAD+ oxidoreductase (rxn00506_c0), EC 1.2.1.3, 1.1.1.70
   H2O + NAD + Acetaldehyde → 2 H+ + NADH + Acetate  (cytosol)
   Genes: NC_019748_1_2866264_2867790
   KEGG R00710; MetaNetX MNXR95749

3. 3-aminopropanal:NAD+ oxidoreductase (rxn00653_c0), EC 1.2.1.3, 1.1.1.70
   2 H+ + NADH + beta-Alanine ⇌ H2O + NAD + 3-Aminopropanal  (cytosol)
   Genes: NC_019748_1_2866264_2867790
   KEGG R00904; MetaNetX MNXR95748

4. Butanoate:CoA ligase (AMP-forming) (rxn00873_c0), EC 6.2.1.3
   ATP + CoA + Butyrate → PPi + H+ + AMP + Butyryl-CoA  (cytosol)
   KEGG R01176; MetaNetX MNXR106852

5. hexadecanoyl-CoA:NADP+ trans-2-oxidoreductase (rxn00945_c0), EC 1.3.1.38
   H+ + NADPH + (2E)-Hexadecenoyl-CoA → NADP + Palmitoyl-CoA  (cytosol)
   KEGG R01278; MetaNetX MNXR95375

6. Palmitate:CoA ligase (AMP-forming) (rxn00947_c0), EC 6.2.1.3
   ATP + CoA + Palmitate → PPi + H+ + AMP + Palmitoyl-CoA  (cytosol)
   KEGG R01280; MetaNetX MNXR99153

7. D-Glyceraldehyde:NAD+ oxidoreductase (rxn01286_c0), EC 1.2.1.3, 1.1.1.70
   H2O + NAD + D-Glyceraldehyde → 2 H+ + NADH + Glycerate  (cytosol)
   Genes: NC_019748_1_2866264_2867790
   KEGG R01752; MetaNetX MNXR100310

8. 4-Aminobutyraldehyde:NAD+ oxidoreductase (rxn01459_c0), EC 1.2.1.3, 1.1.1.70
   H2O + NADP + 4-Aminobutanal → 2 H+ + NADPH + GABA  (cytosol)
   Genes: NC_019748_1_2866264_2867790
   KEGG R01986; MetaNetX MNXR94991

9. hexadecanal:NADP+ delta2-oxidoreductase (rxn01782_c0), EC 1.3.1.27
   H+ + NADPH + 2-trans-Hexadecenal → NADP + Hexadecanal  (cytosol)
   Genes: NC_019748_1_170073_168559 or NC_019748_1_1878030_1877029 or NC_019748_1_2237856_2236843 or NC_019748_1_2740857_2739076 or NC_019748_1_2811895_2810153 or NC_019748_1_3803563_3802571 or NC_019748_1_4358057_4356888 or NC_019748_1_885258_884251 or NC_019748_1_967016_966048
   KEGG R02463; MetaNetX MNXR107525

10. 4-aminobutanal:NAD+ 1-oxidoreductase (rxn01851_c0), EC 1.2.1.3, 1.1.1.70
   H2O + NAD + 4-Aminobutanal → 2 H+ + NADH + GABA  (cytosol)
   Genes: NC_019748_1_2866264_2867790
   KEGG R02549; MetaNetX MNXR95191

11. Indole-3-acetaldehyde:NAD+ oxidoreductase (rxn01937_c0), EC 1.2.1.3, 1.1.1.70
   H2O + NAD + Indoleacetaldehyde ⇌ 2 H+ + NADH + Indoleacetate  (cytosol)
   Genes: NC_019748_1_2866264_2867790
   KEGG R02678; MetaNetX MNXR95744

12. 2-Propyn-1-al:NAD+ oxidoreductase (rxn02106_c0), EC 1.2.1.3, 1.1.1.70
   H2O + NAD + 2-Propyn-1-al ⇌ 2 H+ + NADH + Propynoate  (cytosol)
   Genes: NC_019748_1_2866264_2867790
   KEGG R02940; MetaNetX MNXR107839

13. D-Glucuronolactone:NAD+ oxidoreductase (rxn02122_c0), EC 1.2.1.3, 1.1.1.70
   2 H2O + NAD + Glucurone → 3 H+ + NADH + D-Glucarate  (cytosol)
   Genes: NC_019748_1_2866264_2867790
   KEGG R02957; MetaNetX MNXR95753

14. 4-Trimethylammoniobutanal:NAD+ 1-oxidoreductase (rxn02350_c0), EC 1.2.1.47
   H2O + NAD + 4-Trimethylammoniobutanal ⇌ 2 H+ + NADH + gamma-butyrobetaine  (cytosol)
   Genes: NC_019748_1_2866264_2867790
   KEGG R03283; MetaNetX MNXR108074

15. 3,4-Dihydroxyphenylacetaldehyde:NAD+ oxidoreductase (rxn02364_c0), EC 1.2.1.3, 1.1.1.70
   H2O + NAD + Protocatechuatealdehyde ⇌ 2 H+ + NADH + Homoprotocatechuate  (cytosol)
   Genes: NC_019748_1_2866264_2867790
   KEGG R03300; MetaNetX MNXR94831

16. trans-Oct-2-enoyl-CoA reductase (rxn02678_c0), EC 1.3.1.38
   H+ + NADPH + (2E)-Octenoyl-CoA → NADP + Octanoyl-CoA  (cytosol)
   KEGG R03776; MetaNetX MNXR95371

17. trans-Dodec-2-enoyl-CoA reductase (rxn02719_c0), EC 1.3.1.38
   H+ + NADPH + (2E)-Dodecenoyl-CoA → NADP + Lauroyl-CoA  (cytosol)
   KEGG R03856; MetaNetX MNXR95373

18. (S)-Methylmalonate semialdehyde:NAD+ oxidoreductase (rxn02729_c0), EC 1.2.1.3, 1.1.1.70
   H2O + NAD + 3-Oxo-2-methylpropanoate ⇌ 2 H+ + NADH + Methylmalonate  (cytosol)
   Genes: NC_019748_1_2866264_2867790

19. trans-Tetradec-2-enoyl-CoA reductase (rxn02802_c0), EC 1.3.1.38
   H+ + NADPH + (2E)-Tetradecenoyl-CoA → NADP + Myristoyl-CoA  (cytosol)
   KEGG R03989; MetaNetX MNXR95374

20. Imidazole acetaldehyde:NAD+ oxidoreductase (rxn02853_c0), EC 1.2.1.3, 1.1.1.70
   H2O + NAD + Imidazole acetaldehyde ⇌ 2 H+ + NADH + 4-Imidazoleacetate  (cytosol)
   Genes: NC_019748_1_2866264_2867790
   KEGG R04065; MetaNetX MNXR95745

21. 3alpha,7alpha-Dihydroxy-5beta-cholestan-26-al:NAD+ oxidoreductase (rxn03106_c0), EC 1.2.1.3, 1.1.1.70
   H2O + NAD + 3alpha,7alpha-Dihydroxy-5beta-cholestan-26-al ⇌ 2 H+ + NADH + 3alpha,7alpha-Dihydroxy-5beta-cholestanate  (cytosol)
   Genes: NC_019748_1_2866264_2867790
   KEGG R04506; MetaNetX MNXR108934

22. trans-Dec-2-enoyl-CoA reductase (rxn03252_c0), EC 1.3.1.38
   H+ + NADPH + (2E)-Decenoyl-CoA → NADP + Decanoyl-CoA  (cytosol)
   KEGG R04753; MetaNetX MNXR109094

23. 3,4-Dihydroxymandelaldehyde:NAD+ oxidoreductase (rxn03335_c0), EC 1.2.1.3, 1.1.1.70
   H2O + NAD + 3,4-Dihydroxymandelaldehyde ⇌ 2 H+ + NADH + Dihydroxymandelic acid  (cytosol)
   Genes: NC_019748_1_2866264_2867790
   KEGG R04882; MetaNetX MNXR109188

24. 3-Methoxy-4-hydroxyphenylglycolaldehyde:NAD+ oxidoreductase (rxn03343_c0), EC 1.2.1.3, 1.1.1.70
   H2O + NAD + 3-Methoxy-4-hydroxyphenylglycolaldehyde ⇌ 2 H+ + NADH + Vanillylmandelic acid  (cytosol)
   Genes: NC_019748_1_2866264_2867790
   KEGG R04891; MetaNetX MNXR109196

25. 5-Hydroxyindoleacetaldehyde:NAD+ oxidoreductase (rxn03354_c0), EC 1.2.1.3, 1.1.1.70
   H2O + NAD + 5-Hydroxyindoleacetaldehyde ⇌ 2 H+ + NADH + 5-Hydroxyindoleacetate  (cytosol)
   Genes: NC_019748_1_2866264_2867790
   KEGG R04903; MetaNetX MNXR109205

26. N4-Acetylaminobutanal:NAD+ oxidoreductase (rxn03423_c0), EC 1.2.1.3, 1.1.1.70
   H2O + NAD + N4-Acetylaminobutanal ⇌ 2 H+ + NADH + 4-Acetamidobutanoate  (cytosol)
   Genes: NC_019748_1_2866264_2867790
   KEGG R05050; MetaNetX MNXR101805

27. Chloroacetaldehyde:NAD+ oxidoreductase (rxn03598_c0), EC 1.2.1.3, 1.1.1.70
   H2O + NAD + 2-Chloroethanal ⇌ 2 H+ + NADH + Chloroacetic acid  (cytosol)
   Genes: NC_019748_1_2866264_2867790
   KEGG R05286; MetaNetX MNXR109457

28. Aldehyde:NAD+ oxidoreductase (rxn04234_c0), EC 1.2.1.3, 1.1.1.70
   H2O + NAD + Perillaldehyde ⇌ 2 H+ + NADH + Perillic acid  (cytosol)
   Genes: NC_019748_1_2866264_2867790
   KEGG R06366; MetaNetX MNXR110183

29. trans-Hex-2-enoyl-CoA reductase (rxn04793_c0), EC 1.3.1.38
   H+ + NADPH + (2E)-Hexenoyl-CoA → NADP + Hexanoyl-CoA  (cytosol)
   KEGG R06985; MetaNetX MNXR110699

30. FACOAL140(ISO) (rxn05247_c0), EC 6.2.1.3
   ATP + CoA + fa1 → PPi + AMP + fa1coa  (cytosol)

31. FACOAL150(anteiso) (rxn05248_c0), EC 6.2.1.3
   ATP + CoA + fa4 → PPi + AMP + fa4coa  (cytosol)

32. FACOAL150(ISO) (rxn05249_c0), EC 6.2.1.3
   ATP + CoA + fa3 → PPi + AMP + fa3coa  (cytosol)

33. FACOAL160(ISO) (rxn05250_c0), EC 6.2.1.3
   ATP + CoA + fa6 → PPi + AMP + fa6coa  (cytosol)

34. FACOAL170(anteiso) (rxn05251_c0), EC 6.2.1.3
   ATP + CoA + fa12 → PPi + AMP + fa12coa  (cytosol)

35. FACOAL170(ISO) (rxn05252_c0), EC 6.2.1.3
   ATP + CoA + fa11 → PPi + AMP + fa11coa  (cytosol)

36. acyl-coenzyme A ligase (rxn05736_c0), EC 6.2.1.3
   ATP + CoA + Myristic acid → PPi + H+ + AMP + Myristoyl-CoA  (cytosol)

37. fatty-acid-CoA ligase (decanoate transport via vectoral Co-A coupling) (rxn08448_c0), EC 6.2.1.3
   ATP [cytosol] + CoA [cytosol] + H+ [extracellular space] + Decanoate [extracellular space] → PPi [cytosol] + 2 H+ [cytosol] + AMP [cytosol] + Decanoyl-CoA [cytosol]

38. fatty-acid-CoA ligase (dodecanoate transport via vectoral Co-A coupling) (rxn08449_c0), EC 6.2.1.3
   ATP [cytosol] + CoA [cytosol] + H+ [extracellular space] + ddca [extracellular space] → PPi [cytosol] + 2 H+ [cytosol] + AMP [cytosol] + Lauroyl-CoA [cytosol]

39. fatty-acid-CoA ligase (tetradecanoate transport via vectoral Co-A coupling) (rxn08450_c0), EC 6.2.1.3
   ATP [cytosol] + CoA [cytosol] + H+ [extracellular space] + Myristic acid [extracellular space] → PPi [cytosol] + 2 H+ [cytosol] + AMP [cytosol] + Myristoyl-CoA [cytosol]

40. fatty-acid-CoA ligase (tetradecenoate transport via vectoral Co-A coupling) (rxn08451_c0), EC 6.2.1.3
   ATP [cytosol] + CoA [cytosol] + H+ [extracellular space] + tetradecenoate [extracellular space] → PPi [cytosol] + H+ [cytosol] + AMP [cytosol] + Tetradecenoyl-CoA [cytosol]

41. fatty-acid-CoA ligase (hexadecanoate transport via vectoral Co-A coupling) (rxn08452_c0), EC 6.2.1.3
   ATP [cytosol] + CoA [cytosol] + H+ [extracellular space] + Palmitate [extracellular space] → PPi [cytosol] + 2 H+ [cytosol] + AMP [cytosol] + Palmitoyl-CoA [cytosol]

42. fatty-acid-CoA ligase (hexadecenoate transport via vectoral Co-A coupling) (rxn08453_c0), EC 6.2.1.3
   ATP [cytosol] + CoA [cytosol] + H+ [extracellular space] + hexadecenoate [extracellular space] → PPi [cytosol] + H+ [cytosol] + AMP [cytosol] + Hexadecenoyl-CoA [cytosol]

43. fatty-acid-CoA ligase (octadecanoate transport via vectoral Co-A coupling) (rxn08454_c0), EC 6.2.1.3
   ATP [cytosol] + CoA [cytosol] + H+ [extracellular space] + ocdca [extracellular space] → PPi [cytosol] + 2 H+ [cytosol] + AMP [cytosol] + strcoa [cytosol]

44. fatty-acid-CoA ligase (octadecenoate transport via vectoral Co-A coupling) (rxn08455_c0), EC 6.2.1.3
   ATP [cytosol] + CoA [cytosol] + H+ [extracellular space] + octadecenoate [extracellular space] → PPi [cytosol] + H+ [cytosol] + AMP [cytosol] + Octadecenoyl-CoA [cytosol]

45. fatty-acid-CoA ligase (hexanoate transport via vectoral Co-A coupling) (rxn08456_c0), EC 6.2.1.3
   ATP [cytosol] + CoA [cytosol] + H+ [extracellular space] + Hexanoate [extracellular space] → PPi [cytosol] + 2 H+ [cytosol] + AMP [cytosol] + Hexanoyl-CoA [cytosol]

46. fatty-acid-CoA ligase (octanoate transport via vectoral Co-A coupling) (rxn08457_c0), EC 6.2.1.3
   ATP [cytosol] + CoA [cytosol] + H+ [extracellular space] + octanoate [extracellular space] → PPi [cytosol] + 2 H+ [cytosol] + AMP [cytosol] + Octanoyl-CoA [cytosol]

47. fatty-acid--CoA ligase (octadecynoate) (rxn09447_c0), EC 6.2.1.3
   ATP + CoA + octadecynoate → PPi + AMP + Octadecynoyl-CoA  (cytosol)

48. acyl-coenzyme A ligase (rxn09449_c0), EC 6.2.1.3
   ATP + CoA + ocdca → PPi + H+ + AMP + strcoa  (cytosol)
   MetaNetX MNXR99164

49. acyl-coenzyme A ligase (rxn09452_c0), EC 6.2.1.3
   ATP + CoA + ddca → PPi + H+ + AMP + Lauroyl-CoA  (cytosol)
   MetaNetX MNXR120051

50. fatty-acid--CoA ligase (decanoate), peroxisomal (rxn09453_c0), EC 6.2.1.3
   ATP + CoA + Decanoate → PPi + H+ + AMP + Decanoyl-CoA  (cytosol)
   MetaNetX MNXR118203

51. 1-octanal dehydrogenase (NAD+) (rxn09975_c0), EC 1.2.1.3, 1.1.1.70
   H2O + NAD + octanal ⇌ 2 H+ + NADH + octanoate  (cytosol)
   Genes: NC_019748_1_2866264_2867790
   MetaNetX MNXR95760

52. octanoyl-CoA ligase (rxn09444_c0), EC 6.2.1.3
   ATP + CoA + octanoate → PPi + H+ + AMP + Octanoyl-CoA  (cytosol)
   MetaNetX MNXR99205

53. fatty aldehyde dehydrogenase (rxn19124_c0), EC 1.2.1.3, 1.1.1.70
   H2O + NAD + 1-Octanal ⇌ 2 H+ + NADH + octanoate  (cytosol)
   Genes: NC_019748_1_2866264_2867790

54. fatty-acid--CoA ligase (Iso-C16:1) (rxn10019_c0), EC 6.2.1.3
   ATP + CoA + Fatty acid (Iso-C16:1) ⇌ PPi + H+ + AMP + Iso-C16:1 CoA  (cytosol)

55. fatty-acid--CoA ligase (anteiso-C17:1) (rxn10020_c0), EC 6.2.1.3
   ATP + CoA + Fatty acid (Anteiso-C17:1) ⇌ PPi + H+ + AMP + Anteiso-C17:1 CoA  (cytosol)

56. fatty-acid--CoA ligase (Iso-C17:1) (rxn10021_c0), EC 6.2.1.3
   ATP + CoA + Fatty acid (Iso-C17:1) ⇌ PPi + H+ + AMP + Iso-C17:1 CoA  (cytosol)

57. fatty-acid--CoA ligase (Iso-C14:0) (rxn10404_c0), EC 6.2.1.3
   ATP + CoA + fa1 → PPi + AMP + Iso-C14:0 CoA  (cytosol)

58. fatty-acid--CoA ligase (anteiso-C15:0) (rxn10405_c0), EC 6.2.1.3
   ATP + CoA + fa4 → PPi + AMP + Anteiso-C15:0 CoA  (cytosol)

59. fatty-acid--CoA ligase (Iso-C15:0) (rxn10406_c0), EC 6.2.1.3
   ATP + CoA + fa3 → PPi + AMP + Iso-C15:0 CoA  (cytosol)

60. fatty-acid--CoA ligase (Iso-C16:0) (rxn10407_c0), EC 6.2.1.3
   ATP + CoA + fa6 → PPi + AMP + Iso-C16:0 CoA  (cytosol)

61. fatty-acid--CoA ligase (Iso-C17:0) (rxn10409_c0), EC 6.2.1.3
   ATP + CoA + fa11 → PPi + AMP + Iso-C17:0 CoA  (cytosol)

62. acyl coa transferase (c18:1(c9)) (rxn12282_c0), EC 6.2.1.3
   ATP + CoA + Oleate → PPi + H+ + AMP + cis-octadec-9-enoyl-coa  (cytosol)
   MetaNetX MNXR122919

63. 3-Butyn-1-al:NAD+ oxidoreductase (rxn33160_c0), EC 1.2.1.3, 1.1.1.70
   H2O + NAD + 3-Butyn-1-al ⇌ 2 H+ + NADH + 3-Butynoate  (cytosol)
   Genes: NC_019748_1_2866264_2867790

Genes: NC_019748_1_2866264_2867790, NC_019748_1_170073_168559, NC_019748_1_1878030_1877029, NC_019748_1_2237856_2236843, NC_019748_1_2740857_2739076, NC_019748_1_2811895_2810153, NC_019748_1_3803563_3802571, NC_019748_1_4358057_4356888, NC_019748_1_885258_884251, NC_019748_1_967016_966048